One subsystem of TBepi2754_SEED_model (celawson87/reverseEcology), a genome-scale metabolic model of an organism or community that the file does not name: 3 reactions and 7 genes.
The model file names no subsystems; reactions are grouped by the subsystem or pathway that their identifiers have in BiGG, VMH, KEGG or MetaCyc, so a group may be only a fragment of its pathway.

- NAD + Glycerol ⇌ H+ + NADH + D-Glyceraldehyde in the cytosol_0. Glycerol:NAD+ oxidoreductase (EC 1.1.1.1), encoded by kb|g.261652.CDS.108 or kb|g.261652.CDS.780 or kb|g.261652.CDS.852.
- H2O + NAD + D-Glyceraldehyde → 2 H+ + NADH + Glycerate in the cytosol_0. D-Glyceraldehyde:NAD+ oxidoreductase (EC 1.2.1.3), encoded by kb|g.261652.CDS.825 or kb|g.261652.CDS.568 or kb|g.261652.CDS.567.
- ATP + Glycerol ⇌ Glycerol-3-phosphate + ADP in the cytosol_0. ATP:glycerol 3-phosphotransferase (EC 2.7.1.30), encoded by kb|g.261652.CDS.587.

Subsystem: Glycerolipid metabolism